zeta_proteobacterium_SCGC_AB-604-B04_SEED_model (sandialabs/RetSynth): Streptomycin biosynthesis
Organism: an organism or community that the file does not name
5 reactions and 5 genes.
The model file names no subsystems; reactions are grouped by the subsystem or pathway that their identifiers have in BiGG, VMH, KEGG or MetaCyc, so a group may be only a fragment of its pathway.

- D-Glucose + ATP <-> D-glucose-6-phosphate + ADP in the cytosol_0. ATP:D-glucose 6-phosphotransferase (EC 2.7.1.1), encoded by kb|g.29782.CDS.805.
- NADP + dTDP-rhamnose <-> dTDP-4-oxo-L-rhamnose + H+ + NADPH in the cytosol_0. dTDP-6-deoxy-L-mannose:NADP+ 4-oxidoreductase (EC 1.1.1.133), encoded by kb|g.29782.CDS.726.
- dTDP-4-oxo-6-deoxy-D-glucose <-> dTDP-4-oxo-L-rhamnose in the cytosol_0. dTDP-4-dehydro-6-deoxy-D-glucose 3,5-epimerase (EC 5.1.3.13), encoded by kb|g.29782.CDS.827.
- TTP + Glucose-1-phosphate -> dTDPglucose + PPi in the cytosol_0. dTTP:alpha-D-glucose-1-phosphate thymidylyltransferase (EC 2.7.7.33), encoded by unknown gene.
- dTDPglucose -> dTDP-4-oxo-6-deoxy-D-glucose + H2O in the cytosol_0. dTDPglucose 4,6-hydro-lyase (EC 4.2.1.46), encoded by kb|g.29782.CDS.241 or kb|g.29782.CDS.407.

Genes: kb|g.29782.CDS.241, kb|g.29782.CDS.407, kb|g.29782.CDS.805, kb|g.29782.CDS.827, kb|g.29782.CDS.726